Ascorbate and aldarate metabolism in an organism or community that the file does not name
Subsystem of Methylocystis_sp (SergioBordel/ModelsMethanotrophs), a genome-scale metabolic model of an organism or community that the file does not name. It holds 3 reactions and 6 genes.
The model file names no subsystems; reactions are grouped by the subsystem or pathway that their identifiers have in BiGG, VMH, KEGG or MetaCyc, so a group may be only a fragment of its pathway.

1. galactarate hydro lyase 5 dehydro 4 deoxy D glucarate forming (rxn03887_c0), EC 4.2.1.42
   D-Mucic acid => H2O + 5-Dehydro-4-deoxy-D-glucarate  (cytosol_0)
   Genes: 6666666.293523.peg.3637 or 6666666.293523.peg.2964 or 6666666.293523.peg.2642 or 6666666.293523.peg.2640

2. rxn07488 (rxn07488_c0), EC 5.1.3.-
   GDP-L-gulose <=> GDP-L-galactose  (cytosol_0)
   Genes: 6666666.293523.peg.2875

3. 2-Dehydro-3-deoxy-L-arabinonate hydro-lyase (rxn01633_c0), EC 4.2.1.141, 4.2.1.43
   2-Dehydro-3-deoxy-L-pentonate => H2O + 2,5-Dioxopentanoate  (cytosol_0)
   Genes: 6666666.293523.peg.2560